# Metabolic pathways - Lysobacter capsici (part 4 of 8)
KEGG pathway lcp01100
Organism: Lysobacter capsici (Prokaryotes > Bacteria > other Gammaproteobacteria > Lysobacter)
Derived from the reference map by orthology, which does not show that the pathway is active here.

[Proline biosynthesis, glutamate => proline (module M00015, complete in this genome)]
Step 3: L-Glutamate 5-semialdehyde <=> (S)-1-Pyrroline-5-carboxylate. L-Glutamate 5-semialdehyde <=> (S)-1-Pyrroline-5-carboxylate + H2O (R03314). Non-enzymatic.
Step 4: (S)-1-Pyrroline-5-carboxylate <=> L-Proline. L-Proline + NADP+ <=> (S)-1-Pyrroline-5-carboxylate + NADPH + H+ (R01251, EC 1.5.1.2). Catalysed by pyrroline-5-carboxylate reductase: proC (LC55x_1292).

[UDP-Glc biosynthesis, Glc => UDP-Glc (module M00549, complete in this genome)]
Step 1: alpha-D-Glucose <=> alpha-D-Glucose 6-phosphate. Reaction R01786 (LC55x_0187, glk), as in step 1 of module M00001.
Step 2: alpha-D-Glucose 6-phosphate <=> D-Glucose 1-phosphate. D-Glucose 1-phosphate <=> alpha-D-Glucose 6-phosphate (R00959, EC 5.4.2.2). Catalysed by phosphoglucomutase: pgm (LC55x_5555); phosphomannomutase / phosphoglucomutase: LC55x_0435.
Step 3: D-Glucose 1-phosphate <=> UDP-glucose. UTP + D-Glucose 1-phosphate <=> Diphosphate + UDP-glucose (R00289, EC 2.7.7.9). Catalysed by UTP--glucose-1-phosphate uridylyltransferase: galU (LC55x_2322).

[Phosphatidylcholine (PC) biosynthesis, PE => PC (module M00091, complete in this genome)]
Step 1: Phosphatidylethanolamine <=> Phosphatidyl-N-methylethanolamine. S-Adenosyl-L-methionine + Phosphatidylethanolamine <=> S-Adenosyl-L-homocysteine + Phosphatidyl-N-methylethanolamine (R02056, EC 2.1.1.17). Catalysed by phosphatidylethanolamine/phosphatidyl-N-methylethanolamine N-methyltransferase: LC55x_3543.
Step 2: Phosphatidyl-N-methylethanolamine <=> Phosphatidyl-N-dimethylethanolamine. S-Adenosyl-L-methionine + Phosphatidyl-N-methylethanolamine <=> S-Adenosyl-L-homocysteine + Phosphatidyl-N-dimethylethanolamine (R03424, EC 2.1.1.71). Catalysed by phosphatidylethanolamine/phosphatidyl-N-methylethanolamine N-methyltransferase: LC55x_3543.
Step 3: Phosphatidyl-N-dimethylethanolamine <=> Phosphatidylcholine. S-Adenosyl-L-methionine + Phosphatidyl-N-dimethylethanolamine <=> S-Adenosyl-L-homocysteine + Phosphatidylcholine (R01320, EC 2.1.1.71). Catalysed by phosphatidylethanolamine/phosphatidyl-N-methylethanolamine N-methyltransferase: LC55x_3543.

[Phosphatidylethanolamine (PE) biosynthesis, PA => PS => PE (module M00093, complete in this genome)]
Step 1: Phosphatidate <=> CDP-diacylglycerol. CTP + Phosphatidate <=> Diphosphate + CDP-diacylglycerol (R01799, EC 2.7.7.41). Catalysed by phosphatidate cytidylyltransferase: LC55x_0866, LC55x_1860.
Step 2: CDP-diacylglycerol <=> Phosphatidylserine. CDP-diacylglycerol + L-Serine <=> CMP + Phosphatidylserine (R01800, EC 2.7.8.8). Catalysed by CDP-diacylglycerol---serine O-phosphatidyltransferase: pssA (LC55x_2388), pssA (LC55x_4344).
Step 3: Phosphatidylserine <=> Phosphatidylethanolamine. Phosphatidylserine <=> Phosphatidylethanolamine + CO2 (R02055, EC 4.1.1.65). Catalysed by phosphatidylserine decarboxylase: psd (LC55x_3040).

[GDP-Man biosynthesis, Fru-6P => GDP-Man (module M01000, complete in this genome)]
Step 1: D-Fructose 6-phosphate <=> D-Mannose 6-phosphate. D-Mannose 6-phosphate <=> D-Fructose 6-phosphate (R00772, EC 5.3.1.8). Catalysed by mannose-1-phosphate guanylyltransferase / mannose-6-phosphate isomerase: LC55x_4363.
Step 2: D-Mannose 6-phosphate <=> D-Mannose 1-phosphate (R01818, EC 5.4.2.8). Catalysed by phosphomannomutase / phosphoglucomutase: LC55x_0435.
Step 3: D-Mannose 1-phosphate <=> GDP-mannose. GTP + D-Mannose 1-phosphate <=> Diphosphate + GDP-mannose (R00885, EC 2.7.7.13). Catalysed by mannose-1-phosphate guanylyltransferase / mannose-6-phosphate isomerase: LC55x_4363.

[GDP-D-Rha biosynthesis, GDP-Man => GDP-D-Rha (module M01018, complete in this genome)]
Step 1: GDP-mannose <=> GDP-4-dehydro-6-deoxy-D-mannose. GDP-mannose <=> GDP-4-dehydro-6-deoxy-D-mannose + H2O (R00888, EC 4.2.1.47). Catalysed by GDPmannose 4,6-dehydratase: gmd (LC55x_4379).
Step 2: GDP-4-dehydro-6-deoxy-D-mannose <=> GDP-6-deoxy-D-mannose. GDP-6-deoxy-D-mannose + NAD+ <=> GDP-4-dehydro-6-deoxy-D-mannose + NADH + H+ (R03397, EC 1.1.1.281). Catalysed by GDP-4-dehydro-6-deoxy-D-mannose reductase: LC55x_4380. Alternatively: GDP-6-deoxy-D-mannose + NADP+ <=> GDP-4-dehydro-6-deoxy-D-mannose + NADPH + H+ (R03399, EC 1.1.1.281). Catalysed by GDP-4-dehydro-6-deoxy-D-mannose reductase: LC55x_4380.

[Cysteine biosynthesis, homocysteine + serine => cysteine (module M00338, complete in this genome)]
Step 1: L-Serine + L-Homocysteine <=> L-Cystathionine. L-Serine + L-Homocysteine <=> L-Cystathionine + H2O (R01290, EC 4.2.1.22). Catalysed by cystathionine beta-synthase: LC55x_4386.
Step 2: L-Cystathionine <=> L-Cysteine. L-Cystathionine + H2O <=> L-Cysteine + Ammonia + 2-Oxobutanoate (R01001, EC 4.4.1.1). Catalysed by cystathionine gamma-lyase: cysA (LC55x_4385).

[Glutathione biosynthesis, glutamate => glutathione (module M00118, complete in this genome)]
Step 1: L-Glutamate <=> gamma-L-Glutamyl-L-cysteine. ATP + L-Glutamate + L-Cysteine <=> ADP + Orthophosphate + gamma-L-Glutamyl-L-cysteine (R00894, EC 6.3.2.2). Catalysed by glutamate---cysteine ligase: LC55x_0539; glutamate---cysteine ligase / carboxylate-amine ligase: LC55x_3104.
Step 2: gamma-L-Glutamyl-L-cysteine <=> Glutathione. ATP + gamma-L-Glutamyl-L-cysteine + Glycine <=> ADP + Orthophosphate + Glutathione (R00497, EC 6.3.2.3). Catalysed by glutathione synthase: gshB (LC55x_4146).

[Proline degradation, proline => glutamate (module M00970, complete in this genome)]
Step 1: L-Proline <=> (S)-1-Pyrroline-5-carboxylate. L-Proline + Quinone <=> (S)-1-Pyrroline-5-carboxylate + Hydroquinone (R01253, EC 1.5.5.2). Catalysed by RHH-type transcriptional regulator, proline utilization regulon repressor / proline dehydrogenase / delta 1-pyrroline-5-carboxylate dehydrogenase: LC55x_0479.
Step 2: (S)-1-Pyrroline-5-carboxylate <=> L-Glutamate 5-semialdehyde. L-Glutamate 5-semialdehyde <=> (S)-1-Pyrroline-5-carboxylate + H2O (R03314). Non-enzymatic.
Step 3: L-Glutamate 5-semialdehyde <=> L-Glutamate. L-Glutamate 5-semialdehyde + NADP+ + H2O <=> L-Glutamate + NADPH + H+ (R13148, EC 1.2.1.88). Catalysed by RHH-type transcriptional regulator, proline utilization regulon repressor / proline dehydrogenase / delta 1-pyrroline-5-carboxylate dehydrogenase: LC55x_0479.

[UDP-GlcA/GalA biosynthesis, UDP-Glc => UDP-GlcA => UDP-GalA (module M00999, complete in this genome)]
Step 1: UDP-glucose <=> UDP-glucuronate. UDP-glucose + H2O + 2 NAD+ <=> UDP-glucuronate + 2 NADH + 2 H+ (R00286, EC 1.1.1.22). Catalysed by UDPglucose 6-dehydrogenase: LC55x_2834.
Step 2: UDP-glucuronate <=> UDP-D-galacturonate (R01385, EC 5.1.3.6). Catalysed by UDP-glucuronate 4-epimerase: LC55x_5141.

[UDP-ManNAcA biosynthesis, UDP-GlcNAc => UDP-ManNAcA (module M01014, complete in this genome)]
Step 1: UDP-N-acetyl-alpha-D-glucosamine <=> UDP-N-acetyl-D-mannosamine (R00420, EC 5.1.3.14). Catalysed by UDP-N-acetylglucosamine 2-epimerase (non-hydrolysing): LC55x_2656.
Step 2: UDP-N-acetyl-D-mannosamine <=> UDP-N-acetyl-D-mannosaminouronate. UDP-N-acetyl-D-mannosamine + 2 NAD+ + H2O <=> UDP-N-acetyl-D-mannosaminouronate + 2 NADH + 2 H+ (R03317, EC 1.1.1.336). Catalysed by UDP-N-acetyl-D-mannosaminuronic acid dehydrogenase: LC55x_2655.

[KDO2-lipid A biosynthesis, Raetz pathway, LpxL-LpxM type (module M00060, partly present)]
Step 1: UDP-N-acetyl-alpha-D-glucosamine <=> UDP-3-O-(3-hydroxytetradecanoyl)-N-acetylglucosamine. (3R)-3-Hydroxytetradecanoyl-[acyl-carrier protein] + UDP-N-acetyl-alpha-D-glucosamine <=> Acyl-carrier protein + UDP-3-O-(3-hydroxytetradecanoyl)-N-acetylglucosamine (R04567, EC 2.3.1.129). Catalysed by UDP-N-acetylglucosamine acyltransferase: lpxA (LC55x_1854).
Step 2: UDP-3-O-(3-hydroxytetradecanoyl)-N-acetylglucosamine <=> UDP-3-O-(3-hydroxytetradecanoyl)-D-glucosamine. UDP-3-O-(3-hydroxytetradecanoyl)-N-acetylglucosamine + H2O <=> UDP-3-O-(3-hydroxytetradecanoyl)-D-glucosamine + Acetate (R04587, EC 3.5.1.108). Catalysed by UDP-3-O-[3-hydroxymyristoyl] N-acetylglucosamine deacetylase: lpxC (LC55x_4265).
Step 3: UDP-3-O-(3-hydroxytetradecanoyl)-D-glucosamine <=> UDP-2,3-bis(3-hydroxytetradecanoyl)glucosamine. UDP-3-O-(3-hydroxytetradecanoyl)-D-glucosamine + (3R)-3-Hydroxytetradecanoyl-[acyl-carrier protein] <=> UDP-2,3-bis(3-hydroxytetradecanoyl)glucosamine + Acyl-carrier protein (R04550, EC 2.3.1.191). Catalysed by UDP-3-O-[3-hydroxymyristoyl] glucosamine N-acyltransferase: lpxD (LC55x_1856).
Step 4: UDP-2,3-bis(3-hydroxytetradecanoyl)glucosamine <=> Lipid X. UDP-2,3-bis(3-hydroxytetradecanoyl)glucosamine + H2O <=> UMP + Lipid X (R04549, EC 3.6.1.54). Catalysed by UDP-2,3-diacylglucosamine hydrolase: lpxH (LC55x_3839).
Step 5: UDP-2,3-bis(3-hydroxytetradecanoyl)glucosamine + Lipid X <=> Lipid A disaccharide. UDP-2,3-bis(3-hydroxytetradecanoyl)glucosamine + Lipid X <=> UDP + Lipid A disaccharide (R04606, EC 2.4.1.182). Catalysed by lipid-A-disaccharide synthase: lpxB (LC55x_1852).
Step 6: Lipid A disaccharide <=> 2,3,2'3'-Tetrakis(3-hydroxytetradecanoyl)-D-glucosaminyl-1,6-beta-D-glucosamine 1,4'-bisphosphate. ATP + Lipid A disaccharide <=> ADP + 2,3,2'3'-Tetrakis(3-hydroxytetradecanoyl)-D-glucosaminyl-1,6-beta-D-glucosamine 1,4'-bisphosphate (R04657, EC 2.7.1.130). Catalysed by tetraacyldisaccharide 4'-kinase: lpxK (LC55x_2185).
Step 7: 2,3,2'3'-Tetrakis(3-hydroxytetradecanoyl)-D-glucosaminyl-1,6-beta-D-glucosamine 1,4'-bisphosphate <=> 3-Deoxy-D-manno-octulosonyl-lipid IV(A). 2,3,2'3'-Tetrakis(3-hydroxytetradecanoyl)-D-glucosaminyl-1,6-beta-D-glucosamine 1,4'-bisphosphate + CMP-3-deoxy-D-manno-octulosonate <=> 3-Deoxy-D-manno-octulosonyl-lipid IV(A) + CMP (R04658, EC 2.4.99.12). Catalysed by 3-deoxy-D-manno-octulosonic-acid transferase: kdtA (LC55x_0917).
Step 8: 3-Deoxy-D-manno-octulosonyl-lipid IV(A) <=> KDO2-lipid IVA. 3-Deoxy-D-manno-octulosonyl-lipid IV(A) + CMP-3-deoxy-D-manno-octulosonate <=> KDO2-lipid IVA + CMP (R05074, EC 2.4.99.13). Catalysed by 3-deoxy-D-manno-octulosonic-acid transferase: kdtA.
Step 9: KDO2-lipid IVA <=> Lauroyl-KDO2-lipid IV(A). Dodecanoyl-[acyl-carrier protein] + KDO2-lipid IVA <=> Lauroyl-KDO2-lipid IV(A) + Acyl-carrier protein (R05146, EC 2.3.1.241). Catalysed by Kdo2-lipid IVA lauroyltransferase/acyltransferase: lpxL (LC55x_0915), LC55x_2690, LC55x_4913.
Step 10: Lauroyl-KDO2-lipid IV(A) <=> KDO2-lipid A. Reaction R05075. No gene is listed for this step.

[Methionine biosynthesis, aspartate => homoserine => methionine (module M00017, partly present)]
Step 1: L-Aspartate <=> 4-Phospho-L-aspartate. Reaction R00480 (akhSDH1, LC55x_1438), as in step 1 of module M00016.
Step 2: 4-Phospho-L-aspartate <=> L-Aspartate 4-semialdehyde. Reaction R02291 (asd), as in step 2 of module M00016.
Step 3: L-Aspartate 4-semialdehyde <=> L-Homoserine. Reaction R01773 (LC55x_1248, akhSDH1), as in step 3 of module M00018. Alternatively: Reaction R01775 (LC55x_1248, akhSDH1), as in step 3 of module M00018.
Step 4: L-Homoserine <=> O-Succinyl-L-homoserine. Succinyl-CoA + L-Homoserine <=> CoA + O-Succinyl-L-homoserine (R01777, EC 2.3.1.46). Catalysed by homoserine O-acetyltransferase/O-succinyltransferase: LC55x_1246, metX (LC55x_2407).
Step 5: O-Succinyl-L-homoserine <=> L-Cystathionine. O-Succinyl-L-homoserine + L-Cysteine <=> L-Cystathionine + Succinate (R03260, EC 2.5.1.48). Catalysed by cystathionine gamma-synthase: metB (LC55x_1247).
Step 6: From the product of step 3: L-Homoserine <=> O-Phospho-L-homoserine. Reaction R01771 (thrB), as in step 4 of module M00018.
Step 7: O-Phospho-L-homoserine <=> L-Cystathionine. Reaction R13363. No gene is listed for this step.
Step 8: L-Cystathionine <=> L-Homocysteine. Reaction R01286. No gene is listed for this step.
Step 9: L-Homocysteine <=> L-Methionine. 5-Methyltetrahydrofolate + L-Homocysteine <=> Tetrahydrofolate + L-Methionine (R00946, EC 2.1.1.13). Catalysed by 5-methyltetrahydrofolate--homocysteine methyltransferase: LC55x_2823, metH (LC55x_2824). Alternatively: 5-Methyltetrahydropteroyltri-L-glutamate + L-Homocysteine <=> Tetrahydropteroyltri-L-glutamate + L-Methionine (R04405, EC 2.1.1.14). Catalysed by 5-methyltetrahydropteroyltriglutamate--homocysteine methyltransferase: metE (LC55x_1077).

[Reductive citrate cycle (Arnon-Buchanan cycle) (module M00173, partly present)]
Step 1: Acetyl-CoA <=> Pyruvate. Reaction R01196 or R10866. No gene is listed for this step.
Step 2: Pyruvate <=> Phosphoenolpyruvate. ATP + Pyruvate + H2O <=> AMP + Phosphoenolpyruvate + Orthophosphate (R00199, EC 2.7.9.2). Catalysed by pyruvate, water dikinase: ppsA (LC55x_2366).
Step 3: Phosphoenolpyruvate <=> Oxaloacetate. Orthophosphate + Oxaloacetate <=> H2O + Phosphoenolpyruvate + CO2 (R00345, EC 4.1.1.31). Catalysed by phosphoenolpyruvate carboxylase: LC55x_0544.
Step 4: Oxaloacetate <=> (S)-Malate. Reaction R00342 (mdh), as in step 10 of module M00009.
Step 5: (S)-Malate <=> Fumarate. Reaction R01082 (LC55x_2151, LC55x_2860), as in step 9 of module M00009.
Step 6: Fumarate <=> Succinate. Reaction R02164 (sdhA, LC55x_2173, sdhC, sdhD), as in step 8 of module M00009.
Step 7: Succinate <=> Succinyl-CoA. Reaction R00405 (sucD, sucC), as in step 7 of module M00009.
Step 8: Succinyl-CoA <=> 2-Oxoglutarate. Reaction R01197. No gene is listed for this step.
Step 9: 2-Oxoglutarate <=> Isocitrate. Reaction R00267 (icd), as in step 3 of module M00009.
Step 10: Isocitrate <=> cis-Aconitate. Reaction R01900 (acnA, acnB), as in step 2 of module M00009.
Step 11: cis-Aconitate <=> Citrate. Reaction R01325 (acnA, acnB), as in step 2 of module M00009.
Step 12: Citrate <=> (3S)-Citryl-CoA. Reaction R01322. No gene is listed for this step.
Step 13: (3S)-Citryl-CoA <=> Oxaloacetate + Acetyl-CoA. Reaction R00354. No gene is listed for this step.

[Methionine salvage pathway (module M00034, partly present)]
Step 1: L-Methionine <=> S-Adenosyl-L-methionine. Orthophosphate + Diphosphate + S-Adenosyl-L-methionine <=> ATP + L-Methionine + H2O (R00177, EC 2.5.1.6). Catalysed by S-adenosylmethionine synthetase: metK (LC55x_1159).
Step 2: S-Adenosyl-L-methionine <=> S-Adenosylmethioninamine. S-Adenosyl-L-methionine + H+ <=> S-Adenosylmethioninamine + CO2 (R00178, EC 4.1.1.50). Catalysed by S-adenosylmethionine decarboxylase: speD (LC55x_4402).
Step 3: S-Adenosylmethioninamine <=> 5'-Methylthioadenosine. S-Adenosylmethioninamine + Putrescine <=> 5'-Methylthioadenosine + Spermidine (R01920, EC 2.5.1.16). Catalysed by spermidine synthase: speE (LC55x_0422).
Step 4: 5'-Methylthioadenosine <=> 5-Methylthio-D-ribose. Reaction R01401. No gene is listed for this step.
Step 5: 5-Methylthio-D-ribose <=> S-Methyl-5-thio-D-ribose 1-phosphate. Reaction R04143. No gene is listed for this step.
  Alternative to steps 4-5: 5'-Methylthioadenosine <=> S-Methyl-5-thio-D-ribose 1-phosphate. 5'-Methylthioadenosine + Orthophosphate <=> Adenine + S-Methyl-5-thio-D-ribose 1-phosphate (R01402, EC 2.4.2.28). Catalysed by purine-nucleoside/S-methyl-5'-thioadenosine phosphorylase / adenosine deaminase: LC55x_4247.
Step 6: S-Methyl-5-thio-D-ribose 1-phosphate <=> S-Methyl-5-thio-D-ribulose 1-phosphate (R04420, EC 5.3.1.23). Catalysed by methylthioribose-1-phosphate isomerase: mtnA (LC55x_2911).
Step 7: S-Methyl-5-thio-D-ribulose 1-phosphate <=> 2,3-Diketo-5-methylthiopentyl-1-phosphate. S-Methyl-5-thio-D-ribulose 1-phosphate <=> 2,3-Diketo-5-methylthiopentyl-1-phosphate + H2O (R07392, EC 4.2.1.109). Catalysed by methylthioribulose-1-phosphate dehydratase: mtnB (LC55x_3257).
Step 8: 2,3-Diketo-5-methylthiopentyl-1-phosphate <=> 2-Hydroxy-3-keto-5-methylthiopentenyl-1-phosphate. Reaction R07393. No gene is listed for this step.
Step 9: 2-Hydroxy-3-keto-5-methylthiopentenyl-1-phosphate <=> 1,2-Dihydroxy-5-(methylthio)pent-1-en-3-one. Reaction R07394. No gene is listed for this step.
  Alternative to steps 8-9: 2,3-Diketo-5-methylthiopentyl-1-phosphate <=> 1,2-Dihydroxy-5-(methylthio)pent-1-en-3-one. 2,3-Diketo-5-methylthiopentyl-1-phosphate + H2O <=> 1,2-Dihydroxy-5-(methylthio)pent-1-en-3-one + Orthophosphate (R07395, EC 3.1.3.77). Catalysed by enolase-phosphatase E1: mtnC (LC55x_3260).
Step 10: 1,2-Dihydroxy-5-(methylthio)pent-1-en-3-one <=> 4-Methylthio-2-oxobutanoic acid. 1,2-Dihydroxy-5-(methylthio)pent-1-en-3-one + Oxygen <=> 4-Methylthio-2-oxobutanoic acid + Formate (R07364, EC 1.13.11.54). Catalysed by 1,2-dihydroxy-3-keto-5-methylthiopentene dioxygenase: mtnD (LC55x_3258).
Step 11: 4-Methylthio-2-oxobutanoic acid => L-Methionine. Reaction R07396 or R12507. No gene is listed for this step.

[C5 isoprenoid biosynthesis, non-mevalonate pathway (module M00096, partly present)]
Step 1: D-Glyceraldehyde 3-phosphate + Pyruvate <=> 1-Deoxy-D-xylulose 5-phosphate. Pyruvate + D-Glyceraldehyde 3-phosphate <=> 1-Deoxy-D-xylulose 5-phosphate + CO2 (R05636, EC 2.2.1.7). Catalysed by 1-deoxy-D-xylulose-5-phosphate synthase: dxs (LC55x_1683).
Step 2: 1-Deoxy-D-xylulose 5-phosphate <=> 2-C-Methyl-D-erythritol 4-phosphate. 2-C-Methyl-D-erythritol 4-phosphate + NADP+ <=> 1-Deoxy-D-xylulose 5-phosphate + NADPH + H+ (R05688, EC 1.1.1.267). Catalysed by 1-deoxy-D-xylulose-5-phosphate reductoisomerase: dxr (LC55x_1859).
Step 3: 2-C-Methyl-D-erythritol 4-phosphate <=> 4-(Cytidine 5'-diphospho)-2-C-methyl-D-erythritol. 2-C-Methyl-D-erythritol 4-phosphate + CTP <=> 4-(Cytidine 5'-diphospho)-2-C-methyl-D-erythritol + Diphosphate (R05633, EC 2.7.7.60). Catalysed by 2-C-methyl-D-erythritol 4-phosphate cytidylyltransferase: ispD (LC55x_3694).
Step 4: 4-(Cytidine 5'-diphospho)-2-C-methyl-D-erythritol <=> 2-Phospho-4-(cytidine 5'-diphospho)-2-C-methyl-D-erythritol. 4-(Cytidine 5'-diphospho)-2-C-methyl-D-erythritol + ATP <=> 2-Phospho-4-(cytidine 5'-diphospho)-2-C-methyl-D-erythritol + ADP (R05634, EC 2.7.1.148). Catalysed by 4-diphosphocytidyl-2-C-methyl-D-erythritol kinase: ispE (LC55x_3978).
Step 5: 2-Phospho-4-(cytidine 5'-diphospho)-2-C-methyl-D-erythritol <=> 2-C-Methyl-D-erythritol 2,4-cyclodiphosphate. 2-Phospho-4-(cytidine 5'-diphospho)-2-C-methyl-D-erythritol <=> 2-C-Methyl-D-erythritol 2,4-cyclodiphosphate + CMP (R05637, EC 4.6.1.12). Catalysed by 2-C-methyl-D-erythritol 2,4-cyclodiphosphate synthase: ispF (LC55x_3693).
Step 6: 2-C-Methyl-D-erythritol 2,4-cyclodiphosphate <=> 1-Hydroxy-2-methyl-2-butenyl 4-diphosphate. 2-C-Methyl-D-erythritol 2,4-cyclodiphosphate + 2 Reduced ferredoxin <=> 1-Hydroxy-2-methyl-2-butenyl 4-diphosphate + H2O + 2 Oxidized ferredoxin (R08689, EC 1.17.7.1). Catalysed by (E)-4-hydroxy-3-methylbut-2-enyl-diphosphate synthase: ispG (LC55x_3395). Alternatively: 1-Hydroxy-2-methyl-2-butenyl 4-diphosphate + H2O + Oxidized flavodoxin <=> 2-C-Methyl-D-erythritol 2,4-cyclodiphosphate + Reduced flavodoxin (R10859, EC 1.17.7.3). Catalysed by (E)-4-hydroxy-3-methylbut-2-enyl-diphosphate synthase: ispG.
Step 7: 1-Hydroxy-2-methyl-2-butenyl 4-diphosphate <=> Isopentenyl diphosphate. 1-Hydroxy-2-methyl-2-butenyl 4-diphosphate + 2 Reduced ferredoxin + 2 H+ <=> Isopentenyl diphosphate + 2 Oxidized ferredoxin + H2O (R05884, EC 1.17.7.4). Catalysed by 4-hydroxy-3-methylbut-2-en-1-yl diphosphate reductase: ispH (LC55x_1948).
Step 8: Isopentenyl diphosphate <=> Dimethylallyl diphosphate. Reaction R01123. No gene is listed for this step.

[Pimeloyl-ACP biosynthesis, BioC-BioH pathway, malonyl-ACP => pimeloyl-ACP (module M00572, partly present)]
Step 1: Malonyl-[acyl-carrier protein] <=> Malonyl-[acp] methyl ester. S-Adenosyl-L-methionine + Malonyl-[acyl-carrier protein] <=> S-Adenosyl-L-homocysteine + Malonyl-[acp] methyl ester (R09543, EC 2.1.1.197). Catalysed by malonyl-CoA O-methyltransferase: LC55x_5241.
Step 2: Malonyl-[acp] methyl ester <=> 3-Ketoglutaryl-[acp] methyl ester. Malonyl-[acp] methyl ester + Malonyl-[acyl-carrier protein] <=> 3-Ketoglutaryl-[acp] methyl ester + CO2 + Acyl-carrier protein (R10115, EC 2.3.1.179, 2.3.1.41). Catalysed by 3-oxoacyl-[acyl-carrier-protein] synthase I: LC55x_5073; 3-oxoacyl-[acyl-carrier-protein] synthase II: fabF, LC55x_5420.
Step 3: 3-Ketoglutaryl-[acp] methyl ester <=> 3-Hydroxyglutaryl-[acp] methyl ester. 3-Ketoglutaryl-[acp] methyl ester + NADPH + H+ <=> 3-Hydroxyglutaryl-[acp] methyl ester + NADP+ (R10116, EC 1.1.1.100). Catalysed by 3-oxoacyl-[acyl-carrier protein] reductase: LC55x_0789, LC55x_2782, LC55x_2979, fabG, LC55x_4676, LC55x_5084.
Step 4: 3-Hydroxyglutaryl-[acp] methyl ester <=> Enoylglutaryl-[acp] methyl ester. 3-Hydroxyglutaryl-[acp] methyl ester <=> Enoylglutaryl-[acp] methyl ester + H2O (R10117, EC 4.2.1.59). Catalysed by 3-hydroxyacyl-[acyl-carrier-protein] dehydratase: fabZ.
Step 5: Enoylglutaryl-[acp] methyl ester <=> Glutaryl-[acp] methyl ester. Reaction R10118. No gene is listed for this step.
Step 6: Glutaryl-[acp] methyl ester <=> 3-Ketopimeloyl-[acp] methyl ester. Glutaryl-[acp] methyl ester + Malonyl-[acyl-carrier protein] <=> 3-Ketopimeloyl-[acp] methyl ester + CO2 + Acyl-carrier protein (R10119, EC 2.3.1.179, 2.3.1.41). Catalysed by 3-oxoacyl-[acyl-carrier-protein] synthase I: LC55x_5073; 3-oxoacyl-[acyl-carrier-protein] synthase II: fabF, LC55x_5420.
Step 7: 3-Ketopimeloyl-[acp] methyl ester <=> 3-Hydroxypimeloyl-[acp] methyl ester. 3-Ketopimeloyl-[acp] methyl ester + NADPH + H+ <=> 3-Hydroxypimeloyl-[acp] methyl ester + NADP+ (R10120, EC 1.1.1.100). Catalysed by 3-oxoacyl-[acyl-carrier protein] reductase: LC55x_0789, LC55x_2782, LC55x_2979, fabG, LC55x_4676, LC55x_5084.
Step 8: 3-Hydroxypimeloyl-[acp] methyl ester <=> Enoylpimeloyl-[acp] methyl ester. 3-Hydroxypimeloyl-[acp] methyl ester <=> Enoylpimeloyl-[acp] methyl ester + H2O (R10121, EC 4.2.1.59). Catalysed by 3-hydroxyacyl-[acyl-carrier-protein] dehydratase: fabZ.
Step 9: Enoylpimeloyl-[acp] methyl ester <=> Pimeloyl-[acyl-carrier protein] methyl ester. Reaction R10122. No gene is listed for this step.
Step 10: Pimeloyl-[acyl-carrier protein] methyl ester <=> Pimeloyl-[acyl-carrier protein]. Pimeloyl-[acyl-carrier protein] methyl ester + H2O <=> Pimeloyl-[acyl-carrier protein] + Methanol (R09725, EC 3.1.1.85). Catalysed by pimeloyl-[acyl-carrier protein] methyl ester esterase: bioH (LC55x_5242).

[Ubiquinone biosynthesis, prokaryotes, chorismate (+ polyprenyl-PP) => ubiquinol (module M00117, partly present)]
Step 1: Chorismate <=> 4-Hydroxybenzoate. 4-Hydroxybenzoate + Pyruvate <=> Chorismate (R01302, EC 4.1.3.40). Catalysed by chorismate lyase / 3-hydroxybenzoate synthase: LC55x_5095.
Step 2: 4-Hydroxybenzoate + all-trans-Polyprenyl diphosphate <=> 4-Hydroxy-3-polyprenylbenzoate. all-trans-Polyprenyl diphosphate + 4-Hydroxybenzoate <=> 4-Hydroxy-3-polyprenylbenzoate + Diphosphate (R05000, EC 2.5.1.39). Catalysed by 4-hydroxybenzoate polyprenyltransferase: ubiA (LC55x_5255).
Step 3: 4-Hydroxy-3-polyprenylbenzoate <=> 2-Polyprenylphenol. Reaction R04985. No gene is listed for this step.
Step 4: 2-Polyprenylphenol <=> 2-Polyprenyl-6-hydroxyphenol. Reaction R08768. No gene is listed for this step.
Step 5: 2-Polyprenyl-6-hydroxyphenol <=> 2-Polyprenyl-6-methoxyphenol. 2-Polyprenyl-6-hydroxyphenol + S-Adenosyl-L-methionine <=> 2-Polyprenyl-6-methoxyphenol + S-Adenosyl-L-homocysteine (R08769, EC 2.1.1.222). Catalysed by 2-polyprenyl-6-hydroxyphenyl methylase / 3-demethylubiquinone-9 3-methyltransferase: ubiG (LC55x_3326).
Step 6: 2-Polyprenyl-6-methoxyphenol <=> 2-Methoxy-6-all-trans-polyprenyl-1,4-benzoquinol. 2-Polyprenyl-6-methoxyphenol + Oxygen <=> 2-Methoxy-6-all-trans-polyprenyl-1,4-benzoquinol + H2O (R12658, EC 1.14.13.-). Catalysed by 2-octaprenyl-6-methoxyphenol hydroxylase: LC55x_4086.
Step 7: 2-Methoxy-6-all-trans-polyprenyl-1,4-benzoquinol <=> 5-Methoxy-2-methyl-3-(all-trans-polyprenyl)benzene-1,4-diol. S-Adenosyl-L-methionine + 2-Methoxy-6-all-trans-polyprenyl-1,4-benzoquinol <=> S-Adenosyl-L-homocysteine + 5-Methoxy-2-methyl-3-(all-trans-polyprenyl)benzene-1,4-diol (R09737, EC 2.1.1.201). Catalysed by demethylmenaquinone methyltransferase / 2-methoxy-6-polyprenyl-1,4-benzoquinol methylase: ubiE (LC55x_4677).
Step 8: 5-Methoxy-2-methyl-3-(all-trans-polyprenyl)benzene-1,4-diol <=> 3-Demethylubiquinol. 5-Methoxy-2-methyl-3-(all-trans-polyprenyl)benzene-1,4-diol + Reduced acceptor + Oxygen <=> 3-Demethylubiquinol + Acceptor + H2O (R12067, EC 1.14.99.60). Catalysed by 3-demethoxyubiquinol 3-hydroxylase: LC55x_4085; 3-demethoxyubiquinol 3-hydroxylase: LC55x_4401.
Step 9: 3-Demethylubiquinol <=> Ubiquinol. S-Adenosyl-L-methionine + 3-Demethylubiquinol <=> S-Adenosyl-L-homocysteine + Ubiquinol (R12657, EC 2.1.1.64). Catalysed by 2-polyprenyl-6-hydroxyphenyl methylase / 3-demethylubiquinone-9 3-methyltransferase: ubiG.

[NAD biosynthesis, tryptophan => quinolinate => NAD (module M00912, partly present)]
Step 1: L-Tryptophan <=> L-Formylkynurenine. L-Tryptophan + Oxygen <=> L-Formylkynurenine (R00678, EC 1.13.11.11). Catalysed by tryptophan 2,3-dioxygenase: kynA (LC55x_4441).
Step 2: L-Formylkynurenine <=> L-Kynurenine. Reaction R01959. No gene is listed for this step.
Step 3: L-Kynurenine <=> 3-Hydroxy-L-kynurenine. L-Kynurenine + Oxygen + NADPH + H+ <=> 3-Hydroxy-L-kynurenine + NADP+ + H2O (R01960, EC 1.14.13.9). Catalysed by kynurenine 3-monooxygenase: kmo (LC55x_2802), LC55x_4981.
Step 4: 3-Hydroxy-L-kynurenine <=> 3-Hydroxyanthranilate. 3-Hydroxy-L-kynurenine + H2O <=> 3-Hydroxyanthranilate + L-Alanine (R02668, EC 3.7.1.3). Catalysed by kynureninase: kynU (LC55x_2800).
Step 5: 3-Hydroxyanthranilate <=> 2-Amino-3-carboxymuconate semialdehyde. 3-Hydroxyanthranilate + Oxygen <=> 2-Amino-3-carboxymuconate semialdehyde (R02665, EC 1.13.11.6). Catalysed by 3-hydroxyanthranilate 3,4-dioxygenase: nbaC (LC55x_2797).
Step 6: 2-Amino-3-carboxymuconate semialdehyde <=> Quinolinate. Quinolinate + H2O <=> 2-Amino-3-carboxymuconate semialdehyde (R04293). Non-enzymatic.
Step 7: Quinolinate <=> Nicotinate D-ribonucleotide. Nicotinate D-ribonucleotide + Diphosphate + CO2 <=> Quinolinate + 5-Phospho-alpha-D-ribose 1-diphosphate (R03348, EC 2.4.2.19). Catalysed by nicotinate-nucleotide pyrophosphorylase (carboxylating): nadC (LC55x_1615).
Step 8: Nicotinate D-ribonucleotide <=> Deamino-NAD+. ATP + Nicotinate D-ribonucleotide <=> Diphosphate + Deamino-NAD+ (R03005, EC 2.7.7.1, 2.7.7.18). Catalysed by nicotinate-nucleotide adenylyltransferase: nadD (LC55x_1798); bifunctional NMN adenylyltransferase/nudix hydrolase: LC55x_3801.
Step 9: Deamino-NAD+ <=> NAD+. ATP + Deamino-NAD+ + L-Glutamine + H2O <=> AMP + Diphosphate + NAD+ + L-Glutamate (R00257, EC 6.3.5.1). Catalysed by NAD+ synthase (glutamine-hydrolysing): nadE (LC55x_4250).

[De novo pyrimidine biosynthesis, glutamine (+ PRPP) => UMP (module M00051, partly present)]
Step 1: L-Glutamine <=> Carbamoyl phosphate. 2 ATP + L-Glutamine + HCO3- + H2O <=> 2 ADP + Orthophosphate + L-Glutamate + Carbamoyl phosphate (R00575, EC 6.3.5.5). Catalysed by carbamoyl-phosphate synthase large subunit: carB (LC55x_2482); carbamoyl-phosphate synthase small subunit: carA (LC55x_2479).
Step 2: Carbamoyl phosphate <=> N-Carbamoyl-L-aspartate. Carbamoyl phosphate + L-Aspartate <=> Orthophosphate + N-Carbamoyl-L-aspartate (R01397, EC 2.1.3.2). Catalysed by aspartate carbamoyltransferase catalytic subunit: pyrB (LC55x_1306).
Step 3: N-Carbamoyl-L-aspartate <=> (S)-Dihydroorotate. (S)-Dihydroorotate + H2O <=> N-Carbamoyl-L-aspartate (R01993, EC 3.5.2.3). Catalysed by dihydroorotase: pyrC (LC55x_3319).
Step 4: (S)-Dihydroorotate <=> Orotate. (S)-Dihydroorotate + Quinone <=> Orotate + Hydroquinone (R01868, EC 1.3.5.2). Catalysed by dihydroorotate dehydrogenase: pyrD (LC55x_3381).
Step 5: Orotate + 5-Phospho-alpha-D-ribose 1-diphosphate <=> Orotidine 5'-phosphate. Orotidine 5'-phosphate + Diphosphate <=> Orotate + 5-Phospho-alpha-D-ribose 1-diphosphate (R01870, EC 2.4.2.10). Catalysed by orotate phosphoribosyltransferase: pyrE (LC55x_0439).
Step 6: Orotidine 5'-phosphate <=> UMP. Orotidine 5'-phosphate <=> UMP + CO2 (R00965, EC 4.1.1.23). Catalysed by orotidine-5'-phosphate decarboxylase: pyrF (LC55x_4309).

[Tryptophan metabolism, tryptophan => kynurenine => 2-aminomuconate (module M00038, partly present)]
Step 1: L-Tryptophan <=> L-Formylkynurenine. Reaction R00678 (kynA), as in step 1 of module M00912.
Step 2: L-Formylkynurenine <=> L-Kynurenine. Reaction R01959. No gene is listed for this step.
Step 3: L-Kynurenine <=> 3-Hydroxy-L-kynurenine. Reaction R01960 (kmo, LC55x_4981), as in step 3 of module M00912.
Step 4: 3-Hydroxy-L-kynurenine <=> 3-Hydroxyanthranilate. Reaction R02668 (kynU), as in step 4 of module M00912.
Step 5: 3-Hydroxyanthranilate <=> 2-Amino-3-carboxymuconate semialdehyde. Reaction R02665 (nbaC), as in step 5 of module M00912.
Step 6: 2-Amino-3-carboxymuconate semialdehyde <=> 2-Aminomuconate semialdehyde. 2-Amino-3-carboxymuconate semialdehyde <=> 2-Aminomuconate semialdehyde + CO2 (R04323, EC 4.1.1.45). Catalysed by aminocarboxymuconate-semialdehyde decarboxylase: acmsd (LC55x_2798).
Step 7: 2-Aminomuconate semialdehyde <=> 2-Aminomuconate. 2-Aminomuconate semialdehyde + NAD+ + H2O <=> 2-Aminomuconate + H+ + NADH (R03889, EC 1.2.1.32). Catalysed by aminomuconate-semialdehyde/2-hydroxymuconate-6-semialdehyde dehydrogenase: aldH8A1 (LC55x_2794).

[Thiamine biosynthesis, prokaryotes, AIR (+ DXP/glycine) => TMP/TPP (module M00895, partly present)]
Step 1: Sulfur-carrier protein <=> Adenylyl-[sulfur-carrier protein]. Reaction R07459. No gene is listed for this step.
Step 2: Adenylyl-[sulfur-carrier protein] <=> Thiocarboxy-[sulfur-carrier protein]. Reaction R07461. No gene is listed for this step.
Step 3: New starting compound: Glycine <=> Iminoglycine. Glycine + Oxygen <=> Iminoglycine + Hydrogen peroxide (R07463, EC 1.4.3.19). Catalysed by glycine oxidase: LC55x_2758.
Step 4: 1-Deoxy-D-xylulose 5-phosphate + Iminoglycine + Thiocarboxy-[sulfur-carrier protein] <=> 2-[(2R,5Z)-2-Carboxy-4-methylthiazol-5(2H)-ylidene]ethyl phosphate. 1-Deoxy-D-xylulose 5-phosphate + Iminoglycine + Thiocarboxy-[sulfur-carrier protein] <=> 2-[(2R,5Z)-2-Carboxy-4-methylthiazol-5(2H)-ylidene]ethyl phosphate + Sulfur-carrier protein + 2 H2O (R10247, EC 2.8.1.10). Catalysed by thiazole synthase: LC55x_1115.
Step 5: 2-[(2R,5Z)-2-Carboxy-4-methylthiazol-5(2H)-ylidene]ethyl phosphate <=> 2-(2-Carboxy-4-methylthiazol-5-yl)ethyl phosphate. Reaction R09977. No gene is listed for this step.
Step 6: New starting compound: Aminoimidazole ribotide <=> 4-Amino-2-methyl-5-(phosphooxymethyl)pyrimidine. Aminoimidazole ribotide + S-Adenosyl-L-methionine <=> 4-Amino-2-methyl-5-(phosphooxymethyl)pyrimidine + 5'-Deoxyadenosine + L-Methionine + Formate + CO (R03472, EC 4.1.99.17). Catalysed by phosphomethylpyrimidine synthase: thiC (LC55x_0947).
